ecModel_batch (SysBioChalmers/EnzymeConstrained_humanModels): Arachidonic acid metabolism (part 5 of 8)
Organism: Homo sapiens
1566 reactions and 108 genes.

733. (No15) (HMR_0955No15)
   0.0022222 prot_P08684 [extracellular] + pmet_HMR_0955 [cytosol] => 14,15-EET [cytosol] + FAD [cytosol] + H2O [cytosol]
   Genes: CYP3A4

734. (No16) (HMR_0955No16)
   2.2694e-06 prot_P24462 [extracellular] + pmet_HMR_0955 [cytosol] => 14,15-EET [cytosol] + FAD [cytosol] + H2O [cytosol]
   Genes: CYP3A7

735. (No17) (HMR_0955No17)
   1.7147e-05 prot_P33261 [extracellular] + pmet_HMR_0955 [cytosol] => 14,15-EET [cytosol] + FAD [cytosol] + H2O [cytosol]
   Genes: CYP2C19

736. (No18) (HMR_0955No18)
   2.2694e-06 prot_Q96SQ9 [extracellular] + pmet_HMR_0955 [cytosol] => 14,15-EET [cytosol] + FAD [cytosol] + H2O [cytosol]
   Genes: CYP2S1

737. (No19) (HMR_0955No19)
   0.0006065 prot_Q9HBI6 [extracellular] + pmet_HMR_0955 [cytosol] => 14,15-EET [cytosol] + FAD [cytosol] + H2O [cytosol]
   Genes: CYP4F11

738. (No20) (HMR_0955No20)
   2.2694e-06 prot_Q86W10 [extracellular] + pmet_HMR_0955 [cytosol] => 14,15-EET [cytosol] + FAD [cytosol] + H2O [cytosol]
   Genes: CYP4Z1

739. (No21) (HMR_0955No21)
   2.2694e-06 prot_Q9HCS2 [extracellular] + pmet_HMR_0955 [cytosol] => 14,15-EET [cytosol] + FAD [cytosol] + H2O [cytosol]
   Genes: CYP4F12

740. (No22) (HMR_0955No22)
   2.2694e-06 prot_Q8N118 [extracellular] + pmet_HMR_0955 [cytosol] => 14,15-EET [cytosol] + FAD [cytosol] + H2O [cytosol]
   Genes: CYP4X1

741. (No23) (HMR_0955No23)
   2.2694e-06 prot_P98187 [extracellular] + pmet_HMR_0955 [cytosol] => 14,15-EET [cytosol] + FAD [cytosol] + H2O [cytosol]
   Genes: CYP4F8

742. (No24) (HMR_0955No24)
   1.7147e-05 prot_P20813 [extracellular] + pmet_HMR_0955 [cytosol] => 14,15-EET [cytosol] + FAD [cytosol] + H2O [cytosol]
   Genes: CYP2B6

743. (No25) (HMR_0955No25)
   2.2694e-06 prot_P24903 [extracellular] + pmet_HMR_0955 [cytosol] => 14,15-EET [cytosol] + FAD [cytosol] + H2O [cytosol]
   Genes: CYP2F1

744. (No26) (HMR_0955No26)
   2.2694e-06 prot_Q16696 [extracellular] + pmet_HMR_0955 [cytosol] => 14,15-EET [cytosol] + FAD [cytosol] + H2O [cytosol]
   Genes: CYP2A13

745. (No27) (HMR_0955No27)
   2.2694e-06 prot_P20853 [extracellular] + pmet_HMR_0955 [cytosol] => 14,15-EET [cytosol] + FAD [cytosol] + H2O [cytosol]
   Genes: CYP2A7

746. (No28) (HMR_0955No28)
   1.7147e-05 prot_P11509 [extracellular] + pmet_HMR_0955 [cytosol] => 14,15-EET [cytosol] + FAD [cytosol] + H2O [cytosol]
   Genes: CYP2A6

747. (arm) (arm_HMR_0956)
   arachidonate + FADH2 + O2 => pmet_HMR_0956  (endoplasmic reticulum)
   Genes: CYP3A43 or CYP2D6 or CYP3A5 or CYP2C18 or CYP2E1 or CYP2J2 or CYP19A1 or CYP1B1 or CYP2C9 or CYP2C8 or CYP1A1 or CYP1A2 or CYP4B1 or CYP2U1 or CYP3A4 or CYP3A7 or CYP2C19 or CYP2S1 or CYP4F11 or CYP4Z1 or CYP4F12 or CYP4X1 or CYP4F8 or CYP2B6 or CYP2F1 or CYP2A13 or CYP2A7 or CYP2A6 or CYP3A7-CYP3A51P

748. (No1) (HMR_0956No1)
   2.2694e-06 prot_Q9HB55 [extracellular] + pmet_HMR_0956 [endoplasmic reticulum] => 14,15-EET [endoplasmic reticulum] + FAD [endoplasmic reticulum] + H2O [endoplasmic reticulum]
   Genes: CYP3A43

749. (No2) (HMR_0956No2)
   2.2694e-06 prot_P10635 [extracellular] + pmet_HMR_0956 [endoplasmic reticulum] => 14,15-EET [endoplasmic reticulum] + FAD [endoplasmic reticulum] + H2O [endoplasmic reticulum]
   Genes: CYP2D6

750. (No3) (HMR_0956No3)
   2.2694e-06 prot_P20815 [extracellular] + pmet_HMR_0956 [endoplasmic reticulum] => 14,15-EET [endoplasmic reticulum] + FAD [endoplasmic reticulum] + H2O [endoplasmic reticulum]
   Genes: CYP3A5

751. (No4) (HMR_0956No4)
   2.2694e-06 prot_P33260 [extracellular] + pmet_HMR_0956 [endoplasmic reticulum] => 14,15-EET [endoplasmic reticulum] + FAD [endoplasmic reticulum] + H2O [endoplasmic reticulum]
   Genes: CYP2C18

752. (No5) (HMR_0956No5)
   1.7147e-05 prot_P05181 [extracellular] + pmet_HMR_0956 [endoplasmic reticulum] => 14,15-EET [endoplasmic reticulum] + FAD [endoplasmic reticulum] + H2O [endoplasmic reticulum]
   Genes: CYP2E1

753. (No6) (HMR_0956No6)
   2.2694e-06 prot_P51589 [extracellular] + pmet_HMR_0956 [endoplasmic reticulum] => 14,15-EET [endoplasmic reticulum] + FAD [endoplasmic reticulum] + H2O [endoplasmic reticulum]
   Genes: CYP2J2

754. (No7) (HMR_0956No7)
   5.3163e-06 prot_P11511 [extracellular] + pmet_HMR_0956 [endoplasmic reticulum] => 14,15-EET [endoplasmic reticulum] + FAD [endoplasmic reticulum] + H2O [endoplasmic reticulum]
   Genes: CYP19A1

755. (No8) (HMR_0956No8)
   2.2694e-06 prot_Q16678 [extracellular] + pmet_HMR_0956 [endoplasmic reticulum] => 14,15-EET [endoplasmic reticulum] + FAD [endoplasmic reticulum] + H2O [endoplasmic reticulum]
   Genes: CYP1B1

756. (No9) (HMR_0956No9)
   1.7147e-05 prot_P11712 [extracellular] + pmet_HMR_0956 [endoplasmic reticulum] => 14,15-EET [endoplasmic reticulum] + FAD [endoplasmic reticulum] + H2O [endoplasmic reticulum]
   Genes: CYP2C9

757. (No10) (HMR_0956No10)
   2.2694e-06 prot_P10632 [extracellular] + pmet_HMR_0956 [endoplasmic reticulum] => 14,15-EET [endoplasmic reticulum] + FAD [endoplasmic reticulum] + H2O [endoplasmic reticulum]
   Genes: CYP2C8

758. (No11) (HMR_0956No11)
   2.2694e-06 prot_P04798 [extracellular] + pmet_HMR_0956 [endoplasmic reticulum] => 14,15-EET [endoplasmic reticulum] + FAD [endoplasmic reticulum] + H2O [endoplasmic reticulum]
   Genes: CYP1A1

759. (No12) (HMR_0956No12)
   2.2694e-06 prot_P05177 [extracellular] + pmet_HMR_0956 [endoplasmic reticulum] => 14,15-EET [endoplasmic reticulum] + FAD [endoplasmic reticulum] + H2O [endoplasmic reticulum]
   Genes: CYP1A2

760. (No13) (HMR_0956No13)
   2.2694e-06 prot_P13584 [extracellular] + pmet_HMR_0956 [endoplasmic reticulum] => 14,15-EET [endoplasmic reticulum] + FAD [endoplasmic reticulum] + H2O [endoplasmic reticulum]
   Genes: CYP4B1

761. (No14) (HMR_0956No14)
   2.2694e-06 prot_Q7Z449 [extracellular] + pmet_HMR_0956 [endoplasmic reticulum] => 14,15-EET [endoplasmic reticulum] + FAD [endoplasmic reticulum] + H2O [endoplasmic reticulum]
   Genes: CYP2U1

762. (No15) (HMR_0956No15)
   0.0022222 prot_P08684 [extracellular] + pmet_HMR_0956 [endoplasmic reticulum] => 14,15-EET [endoplasmic reticulum] + FAD [endoplasmic reticulum] + H2O [endoplasmic reticulum]
   Genes: CYP3A4

763. (No16) (HMR_0956No16)
   2.2694e-06 prot_P24462 [extracellular] + pmet_HMR_0956 [endoplasmic reticulum] => 14,15-EET [endoplasmic reticulum] + FAD [endoplasmic reticulum] + H2O [endoplasmic reticulum]
   Genes: CYP3A7

764. (No17) (HMR_0956No17)
   1.7147e-05 prot_P33261 [extracellular] + pmet_HMR_0956 [endoplasmic reticulum] => 14,15-EET [endoplasmic reticulum] + FAD [endoplasmic reticulum] + H2O [endoplasmic reticulum]
   Genes: CYP2C19

765. (No18) (HMR_0956No18)
   2.2694e-06 prot_Q96SQ9 [extracellular] + pmet_HMR_0956 [endoplasmic reticulum] => 14,15-EET [endoplasmic reticulum] + FAD [endoplasmic reticulum] + H2O [endoplasmic reticulum]
   Genes: CYP2S1

766. (No19) (HMR_0956No19)
   0.0006065 prot_Q9HBI6 [extracellular] + pmet_HMR_0956 [endoplasmic reticulum] => 14,15-EET [endoplasmic reticulum] + FAD [endoplasmic reticulum] + H2O [endoplasmic reticulum]
   Genes: CYP4F11

767. (No20) (HMR_0956No20)
   2.2694e-06 prot_Q86W10 [extracellular] + pmet_HMR_0956 [endoplasmic reticulum] => 14,15-EET [endoplasmic reticulum] + FAD [endoplasmic reticulum] + H2O [endoplasmic reticulum]
   Genes: CYP4Z1

768. (No21) (HMR_0956No21)
   2.2694e-06 prot_Q9HCS2 [extracellular] + pmet_HMR_0956 [endoplasmic reticulum] => 14,15-EET [endoplasmic reticulum] + FAD [endoplasmic reticulum] + H2O [endoplasmic reticulum]
   Genes: CYP4F12

769. (No22) (HMR_0956No22)
   2.2694e-06 prot_Q8N118 [extracellular] + pmet_HMR_0956 [endoplasmic reticulum] => 14,15-EET [endoplasmic reticulum] + FAD [endoplasmic reticulum] + H2O [endoplasmic reticulum]
   Genes: CYP4X1

770. (No23) (HMR_0956No23)
   2.2694e-06 prot_P98187 [extracellular] + pmet_HMR_0956 [endoplasmic reticulum] => 14,15-EET [endoplasmic reticulum] + FAD [endoplasmic reticulum] + H2O [endoplasmic reticulum]
   Genes: CYP4F8

771. (No24) (HMR_0956No24)
   1.7147e-05 prot_P20813 [extracellular] + pmet_HMR_0956 [endoplasmic reticulum] => 14,15-EET [endoplasmic reticulum] + FAD [endoplasmic reticulum] + H2O [endoplasmic reticulum]
   Genes: CYP2B6

772. (No25) (HMR_0956No25)
   2.2694e-06 prot_P24903 [extracellular] + pmet_HMR_0956 [endoplasmic reticulum] => 14,15-EET [endoplasmic reticulum] + FAD [endoplasmic reticulum] + H2O [endoplasmic reticulum]
   Genes: CYP2F1

773. (No26) (HMR_0956No26)
   2.2694e-06 prot_Q16696 [extracellular] + pmet_HMR_0956 [endoplasmic reticulum] => 14,15-EET [endoplasmic reticulum] + FAD [endoplasmic reticulum] + H2O [endoplasmic reticulum]
   Genes: CYP2A13

774. (No27) (HMR_0956No27)
   2.2694e-06 prot_P20853 [extracellular] + pmet_HMR_0956 [endoplasmic reticulum] => 14,15-EET [endoplasmic reticulum] + FAD [endoplasmic reticulum] + H2O [endoplasmic reticulum]
   Genes: CYP2A7

775. (No28) (HMR_0956No28)
   1.7147e-05 prot_P11509 [extracellular] + pmet_HMR_0956 [endoplasmic reticulum] => 14,15-EET [endoplasmic reticulum] + FAD [endoplasmic reticulum] + H2O [endoplasmic reticulum]
   Genes: CYP2A6

776. (No1) (HMR_0958No1)
   arachidonate [cytosol] + O2 [cytosol] + 0.034722 prot_P09917 [extracellular] => 5(S)-HPETE [cytosol]
   Genes: ALOX5

777. (No1) (HMR_0959No1)
   5(S)-HPETE [cytosol] + 0.034722 prot_P09917 [extracellular] => H2O [cytosol] + leukotriene A4 [cytosol]
   Genes: ALOX5

778. (arm) (arm_HMR_0960)
   5(S)-HPETE + 2 GSH => pmet_HMR_0960  (cytosol)
   Genes: GPX7 or PRDX6 or GPX8 or GPX4 or GPX2 or GPX6 or GPX3 or GPX5 or GPX1

779. (No1) (HMR_0960No1)
   1.3607e-06 prot_Q96SL4 [extracellular] + pmet_HMR_0960 [cytosol] => 5(S)-HETE [cytosol] + GSSG [cytosol] + H2O [cytosol]
   Genes: GPX7

780. (No1) (HMR_0961No1)
   5(S)-HETE [cytosol] + 2 H+ [cytosol] + O2 [cytosol] + 2.1204e-05 prot_P18054 [extracellular] => H2O [cytosol] + leukotriene B4 [cytosol]
   Genes: ALOX12

781. Leukotriene-B4 20-Monooxygenase (RE3514C), EC 1.14.13.30
   H+ + leukotriene B4 + NADPH + O2 => 5,12,20-TriHETE + H2O + NADP+  (cytosol)

782. Carbonyl Reductase (NADPH) (arm) (arm_RE3470C)
   leukotriene B4 + NADP+ => pmet_RE3470C  (cytosol)
   Genes: CBR1 or CBR3

783. Carbonyl Reductase (NADPH) (No1) (RE3470CNo1)
   1.1431e-06 prot_P16152 [extracellular] + pmet_RE3470C [cytosol] => 5-oxo-12-HETE [cytosol] + H+ [cytosol] + NADPH [cytosol]
   Genes: CBR1

784. HMR 0979 (HMR_0979)
   5-oxo-12-HETE => 5-oxo-6-trans-LTB4  (cytosol)

785. (reversible) (HMR_0979_REV)
   5-oxo-6-trans-LTB4 => 5-oxo-12-HETE  (cytosol)

786. (reversible) (arm) (arm_HMR_0980_REV)
   5-oxo-12-HETE + H+ + NADPH => pmet_HMR_0980_REV  (cytosol)
   Genes: DHRS4 or CBR1 or CBR3

787. (reversible) (No1) (HMR_0980_REVNo1)
   1.5518e-06 prot_Q9BTZ2 [extracellular] + pmet_HMR_0980_REV [cytosol] => 5,12-DiHETE [cytosol] + NADP+ [cytosol]
   Genes: DHRS4

788. (arm) (arm_HMR_0980)
   5,12-DiHETE + NADP+ => pmet_HMR_0980  (cytosol)
   Genes: DHRS4 or CBR1 or CBR3

789. (No1) (HMR_0980No1)
   1.1431e-06 prot_Q9BTZ2 [extracellular] + pmet_HMR_0980 [cytosol] => 5-oxo-12-HETE [cytosol] + H+ [cytosol] + NADPH [cytosol]
   Genes: DHRS4

790. Carbonyl Reductase (NADPH) (reversible) (arm) (arm_RE3470C_REV)
   5-oxo-12-HETE + H+ + NADPH => pmet_RE3470C_REV  (cytosol)
   Genes: CBR1 or CBR3

791. Carbonyl Reductase (NADPH) (reversible) (No1) (RE3470C_REVNo1)
   1.5518e-06 prot_P16152 [extracellular] + pmet_RE3470C_REV [cytosol] => leukotriene B4 [cytosol] + NADP+ [cytosol]
   Genes: CBR1

792. Carbonyl Reductase (NADPH) (reversible) (No2) (RE3470C_REVNo2)
   1.5518e-06 prot_O75828 [extracellular] + pmet_RE3470C_REV [cytosol] => leukotriene B4 [cytosol] + NADP+ [cytosol]
   Genes: CBR3

793. (No2) (HMR_0980No2)
   1.1431e-06 prot_P16152 [extracellular] + pmet_HMR_0980 [cytosol] => 5-oxo-12-HETE [cytosol] + H+ [cytosol] + NADPH [cytosol]
   Genes: CBR1

794. (No3) (HMR_0980No3)
   1.1431e-06 prot_O75828 [extracellular] + pmet_HMR_0980 [cytosol] => 5-oxo-12-HETE [cytosol] + H+ [cytosol] + NADPH [cytosol]
   Genes: CBR3

795. (arm) (arm_HMR_0981)
   5,12-DiHETE + H+ + NADPH + O2 => pmet_HMR_0981  (cytosol)
   Genes: CYP4F11 or CYP4F22 or CYP4F2 or CYP4F8 or CYP4F3

796. (No1) (HMR_0981No1)
   0.0006065 prot_Q9HBI6 [extracellular] + pmet_HMR_0981 [cytosol] => 5,12,20-TriHETE [cytosol] + H2O [cytosol] + NADP+ [cytosol]
   Genes: CYP4F11

797. (No2) (HMR_0981No2)
   0.00010808 prot_Q6NT55 [extracellular] + pmet_HMR_0981 [cytosol] => 5,12,20-TriHETE [cytosol] + H2O [cytosol] + NADP+ [cytosol]
   Genes: CYP4F22

798. (No3) (HMR_0981No3)
   0.0006065 prot_P78329 [extracellular] + pmet_HMR_0981 [cytosol] => 5,12,20-TriHETE [cytosol] + H2O [cytosol] + NADP+ [cytosol]
   Genes: CYP4F2

799. (No4) (HMR_0981No4)
   2.1786e-05 prot_P98187 [extracellular] + pmet_HMR_0981 [cytosol] => 5,12,20-TriHETE [cytosol] + H2O [cytosol] + NADP+ [cytosol]
   Genes: CYP4F8

800. (No5) (HMR_0981No5)
   9.1075e-06 prot_Q08477 [extracellular] + pmet_HMR_0981 [cytosol] => 5,12,20-TriHETE [cytosol] + H2O [cytosol] + NADP+ [cytosol]
   Genes: CYP4F3

801. (reversible) (No2) (HMR_0980_REVNo2)
   1.5518e-06 prot_P16152 [extracellular] + pmet_HMR_0980_REV [cytosol] => 5,12-DiHETE [cytosol] + NADP+ [cytosol]
   Genes: CBR1

802. (reversible) (No3) (HMR_0980_REVNo3)
   1.5518e-06 prot_O75828 [extracellular] + pmet_HMR_0980_REV [cytosol] => 5,12-DiHETE [cytosol] + NADP+ [cytosol]
   Genes: CBR3

803. Carbonyl Reductase (NADPH) (No2) (RE3470CNo2)
   1.1431e-06 prot_O75828 [extracellular] + pmet_RE3470C [cytosol] => 5-oxo-12-HETE [cytosol] + H+ [cytosol] + NADPH [cytosol]
   Genes: CBR3

804. (arm) (arm_HMR_0969)
   5(S)-HETE + H+ + NADPH + O2 => pmet_HMR_0969  (cytosol)
   Genes: CYP4F11 or CYP4F22 or CYP4F2 or CYP4F8 or CYP4F3

805. (No1) (HMR_0969No1)
   0.0006065 prot_Q9HBI6 [extracellular] + pmet_HMR_0969 [cytosol] => 20-hydroxy-5S-HETE [cytosol] + H2O [cytosol] + NADP+ [cytosol]
   Genes: CYP4F11

806. (No2) (HMR_0969No2)
   0.00010808 prot_Q6NT55 [extracellular] + pmet_HMR_0969 [cytosol] => 20-hydroxy-5S-HETE [cytosol] + H2O [cytosol] + NADP+ [cytosol]
   Genes: CYP4F22

807. (No3) (HMR_0969No3)
   0.0006065 prot_P78329 [extracellular] + pmet_HMR_0969 [cytosol] => 20-hydroxy-5S-HETE [cytosol] + H2O [cytosol] + NADP+ [cytosol]
   Genes: CYP4F2

808. (No4) (HMR_0969No4)
   2.1786e-05 prot_P98187 [extracellular] + pmet_HMR_0969 [cytosol] => 20-hydroxy-5S-HETE [cytosol] + H2O [cytosol] + NADP+ [cytosol]
   Genes: CYP4F8

809. (No5) (HMR_0969No5)
   9.1075e-06 prot_Q08477 [extracellular] + pmet_HMR_0969 [cytosol] => 20-hydroxy-5S-HETE [cytosol] + H2O [cytosol] + NADP+ [cytosol]
   Genes: CYP4F3

810. (No1) (HMR_0971No1)
   5(S)-HETE [cytosol] + 2 H+ [cytosol] + O2 [cytosol] + 0.034722 prot_P09917 [extracellular] => 5,15-DiHETE [cytosol] + H2O [cytosol]
   Genes: ALOX5

811. (arm) (arm_HMR_0973)
   5(S)-HETE + NADP+ => pmet_HMR_0973  (cytosol)
   Genes: DHRS4 or CBR1 or CBR3

812. (No1) (HMR_0973No1)
   1.1431e-06 prot_Q9BTZ2 [extracellular] + pmet_HMR_0973 [cytosol] => 5-oxo-ETE [cytosol] + H+ [cytosol] + NADPH [cytosol]
   Genes: DHRS4

813. (No1) (HMR_0976No1)
   5-oxo-ETE [cytosol] + 2 H+ [cytosol] + O2 [cytosol] + 2.1204e-05 prot_P18054 [extracellular] => 5-oxo-12-HETE [cytosol] + H2O [cytosol]
   Genes: ALOX12

814. Arachidonate 12-Lipoxygenase (No1) (RE3526CNo1)
   2 5-oxo-ETE [cytosol] + O2 [cytosol] + 2.1204e-05 prot_P18054 [extracellular] => 2 5-oxo-12-HETE [cytosol]
   Genes: ALOX12

815. (reversible) (arm) (arm_HMR_0973_REV)
   5-oxo-ETE + H+ + NADPH => pmet_HMR_0973_REV  (cytosol)
   Genes: DHRS4 or CBR1 or CBR3

816. (reversible) (No1) (HMR_0973_REVNo1)
   1.5518e-06 prot_Q9BTZ2 [extracellular] + pmet_HMR_0973_REV [cytosol] => 5(S)-HETE [cytosol] + NADP+ [cytosol]
   Genes: DHRS4

817. (reversible) (No2) (HMR_0973_REVNo2)
   1.5518e-06 prot_P16152 [extracellular] + pmet_HMR_0973_REV [cytosol] => 5(S)-HETE [cytosol] + NADP+ [cytosol]
   Genes: CBR1

818. (reversible) (No3) (HMR_0973_REVNo3)
   1.5518e-06 prot_O75828 [extracellular] + pmet_HMR_0973_REV [cytosol] => 5(S)-HETE [cytosol] + NADP+ [cytosol]
   Genes: CBR3

819. (No2) (HMR_0973No2)
   1.1431e-06 prot_P16152 [extracellular] + pmet_HMR_0973 [cytosol] => 5-oxo-ETE [cytosol] + H+ [cytosol] + NADPH [cytosol]
   Genes: CBR1

820. (No3) (HMR_0973No3)
   1.1431e-06 prot_O75828 [extracellular] + pmet_HMR_0973 [cytosol] => 5-oxo-ETE [cytosol] + H+ [cytosol] + NADPH [cytosol]
   Genes: CBR3

821. (arm) (arm_HMR_0988)
   15(S)-HETE + GSSG + H2O => pmet_HMR_0988  (cytosol)
   Genes: GPX7 or PRDX6 or GPX8 or GPX4 or GPX2 or GPX6 or GPX3 or GPX5 or GPX1

822. (No1) (HMR_0988No1)
   4.1459e-07 prot_Q96SL4 [extracellular] + pmet_HMR_0988 [cytosol] => 15(S)-HPETE [cytosol] + 2 GSH [cytosol]
   Genes: GPX7

823. (arm) (arm_HMR_0991)
   15(S)-HPETE => pmet_HMR_0991  (cytosol)
   Genes: CYP3A43 or CYP2D6 or CYP3A5 or CYP2C18 or CYP2E1 or CYP2J2 or CYP19A1 or CYP1B1 or CYP2C9 or CYP2C8 or CYP1A1 or CYP1A2 or CYP4B1 or CYP2U1 or CYP3A4 or CYP3A7 or CYP2C19 or CYP2S1 or CYP4F11 or CYP4Z1 or CYP4F12 or CYP4X1 or CYP4F8 or CYP2B6 or CYP2F1 or CYP2A13 or CYP2A7 or CYP2A6

824. (No1) (HMR_0991No1)
   2.2694e-06 prot_Q9HB55 [extracellular] + pmet_HMR_0991 [cytosol] => 15H-11,12-EETA [cytosol]
   Genes: CYP3A43

825. (reversible) (arm) (arm_HMR_0991_REV)
   15H-11,12-EETA => pmet_HMR_0991_REV  (cytosol)
   Genes: CYP3A43 or CYP2D6 or CYP3A5 or CYP2C18 or CYP2E1 or CYP2J2 or CYP19A1 or CYP1B1 or CYP2C9 or CYP2C8 or CYP1A1 or CYP1A2 or CYP4B1 or CYP2U1 or CYP3A4 or CYP3A7 or CYP2C19 or CYP2S1 or CYP4F11 or CYP4Z1 or CYP4F12 or CYP4X1 or CYP4F8 or CYP2B6 or CYP2F1 or CYP2A13 or CYP2A7 or CYP2A6

826. (reversible) (No1) (HMR_0991_REVNo1)
   2.2694e-06 prot_Q9HB55 [extracellular] + pmet_HMR_0991_REV [cytosol] => 15(S)-HPETE [cytosol]
   Genes: CYP3A43

827. (No1) (HMR_1015No1)
   15(S)-HPETE [cytosol] + O2 [cytosol] + 0.034722 prot_P09917 [extracellular] => 5,6-epoxytetraene [cytosol] + H2O2 [cytosol]
   Genes: ALOX5

828. (arm) (arm_HMR_1020)
   5,6-epoxytetraene + H2O => pmet_HMR_1020  (cytosol)
   Genes: EPHX2 or EPHX1

829. (No1) (HMR_1020No1)
   5.5556e-05 prot_P34913 [extracellular] + pmet_HMR_1020 [cytosol] => lipoxin B4 [cytosol]
   Genes: EPHX2

830. (reversible) (arm) (arm_HMR_1020_REV)
   lipoxin B4 => pmet_HMR_1020_REV  (cytosol)
   Genes: EPHX2 or EPHX1

831. (reversible) (No1) (HMR_1020_REVNo1)
   5.5556e-05 prot_P34913 [extracellular] + pmet_HMR_1020_REV [cytosol] => 5,6-epoxytetraene [cytosol] + H2O [cytosol]
   Genes: EPHX2

832. (arm) (arm_HMR_1025)
   5,6-epoxytetraene + H2O => pmet_HMR_1025  (cytosol)
   Genes: EPHX2 or EPHX1

833. (No1) (HMR_1025No1)
   5.5556e-05 prot_P34913 [extracellular] + pmet_HMR_1025 [cytosol] => lipoxin A4 [cytosol]
   Genes: EPHX2

834. (reversible) (arm) (arm_HMR_1025_REV)
   lipoxin A4 => pmet_HMR_1025_REV  (cytosol)
   Genes: EPHX2 or EPHX1

835. (reversible) (No1) (HMR_1025_REVNo1)
   5.5556e-05 prot_P34913 [extracellular] + pmet_HMR_1025_REV [cytosol] => 5,6-epoxytetraene [cytosol] + H2O [cytosol]
   Genes: EPHX2

836. (reversible) (No2) (HMR_1025_REVNo2)
   0.00020745 prot_P07099 [extracellular] + pmet_HMR_1025_REV [cytosol] => 5,6-epoxytetraene [cytosol] + H2O [cytosol]
   Genes: EPHX1

837. (No2) (HMR_1025No2)
   0.00020745 prot_P07099 [extracellular] + pmet_HMR_1025 [cytosol] => lipoxin A4 [cytosol]
   Genes: EPHX1

838. (reversible) (No2) (HMR_1020_REVNo2)
   0.00020745 prot_P07099 [extracellular] + pmet_HMR_1020_REV [cytosol] => 5,6-epoxytetraene [cytosol] + H2O [cytosol]
   Genes: EPHX1

839. (No2) (HMR_1020No2)
   0.00020745 prot_P07099 [extracellular] + pmet_HMR_1020 [cytosol] => lipoxin B4 [cytosol]
   Genes: EPHX1

840. (reversible) (arm) (arm_HMR_0988_REV)
   15(S)-HPETE + 2 GSH => pmet_HMR_0988_REV  (cytosol)
   Genes: GPX7 or PRDX6 or GPX8 or GPX4 or GPX2 or GPX6 or GPX3 or GPX5 or GPX1

841. (reversible) (No1) (HMR_0988_REVNo1)
   1.3607e-06 prot_Q96SL4 [extracellular] + pmet_HMR_0988_REV [cytosol] => 15(S)-HETE [cytosol] + GSSG [cytosol] + H2O [cytosol]
   Genes: GPX7

842. HMR_0989, EC 1.1.1.232
   15(S)-HETE + NADP+ => 15-oxoETE + H+ + NADPH  (cytosol)

843. HMR_0990, EC 1.1.1.232
   15(S)-HETE + NAD+ => 15-oxoETE + H+ + NADH  (cytosol)

844. (reversible) (No2) (HMR_0988_REVNo2)
   1.3275e-08 prot_P30041 [extracellular] + pmet_HMR_0988_REV [cytosol] => 15(S)-HETE [cytosol] + GSSG [cytosol] + H2O [cytosol]
   Genes: PRDX6

845. (reversible) (No3) (HMR_0988_REVNo3)
   1.3607e-06 prot_Q8TED1 [extracellular] + pmet_HMR_0988_REV [cytosol] => 15(S)-HETE [cytosol] + GSSG [cytosol] + H2O [cytosol]
   Genes: GPX8

846. (reversible) (No4) (HMR_0988_REVNo4)
   3.0525e-06 prot_P36969 [extracellular] + pmet_HMR_0988_REV [cytosol] => 15(S)-HETE [cytosol] + GSSG [cytosol] + H2O [cytosol]
   Genes: GPX4

847. (reversible) (No5) (HMR_0988_REVNo5)
   1.3607e-06 prot_P18283 [extracellular] + pmet_HMR_0988_REV [cytosol] => 15(S)-HETE [cytosol] + GSSG [cytosol] + H2O [cytosol]
   Genes: GPX2

848. (reversible) (No6) (HMR_0988_REVNo6)
   1.3607e-06 prot_P59796 [extracellular] + pmet_HMR_0988_REV [cytosol] => 15(S)-HETE [cytosol] + GSSG [cytosol] + H2O [cytosol]
   Genes: GPX6

849. (reversible) (No7) (HMR_0988_REVNo7)
   1.3607e-06 prot_P22352 [extracellular] + pmet_HMR_0988_REV [cytosol] => 15(S)-HETE [cytosol] + GSSG [cytosol] + H2O [cytosol]
   Genes: GPX3

850. (reversible) (No8) (HMR_0988_REVNo8)
   1.3607e-06 prot_O75715 [extracellular] + pmet_HMR_0988_REV [cytosol] => 15(S)-HETE [cytosol] + GSSG [cytosol] + H2O [cytosol]
   Genes: GPX5

851. (reversible) (No9) (HMR_0988_REVNo9)
   1.3607e-06 prot_P07203 [extracellular] + pmet_HMR_0988_REV [cytosol] => 15(S)-HETE [cytosol] + GSSG [cytosol] + H2O [cytosol]
   Genes: GPX1

852. (reversible) (arm) (arm_HMR_0993_REV)
   15(S)-HPETE => pmet_HMR_0993_REV  (cytosol)
   Genes: CYP3A43 or CYP2D6 or CYP3A5 or CYP2C18 or CYP2E1 or CYP2J2 or CYP19A1 or CYP1B1 or CYP2C9 or CYP2C8 or CYP1A1 or CYP1A2 or CYP4B1 or CYP2U1 or CYP3A4 or CYP3A7 or CYP2C19 or CYP2S1 or CYP4F11 or CYP4Z1 or CYP4F12 or CYP4X1 or CYP4F8 or CYP2B6 or CYP2F1 or CYP2A13 or CYP2A7 or CYP2A6

853. (reversible) (No1) (HMR_0993_REVNo1)
   2.2694e-06 prot_Q9HB55 [extracellular] + pmet_HMR_0993_REV [cytosol] => 11h-14,15-EETA [cytosol]
   Genes: CYP3A43

854. (arm) (arm_HMR_0993)
   11h-14,15-EETA => pmet_HMR_0993  (cytosol)
   Genes: CYP3A43 or CYP2D6 or CYP3A5 or CYP2C18 or CYP2E1 or CYP2J2 or CYP19A1 or CYP1B1 or CYP2C9 or CYP2C8 or CYP1A1 or CYP1A2 or CYP4B1 or CYP2U1 or CYP3A4 or CYP3A7 or CYP2C19 or CYP2S1 or CYP4F11 or CYP4Z1 or CYP4F12 or CYP4X1 or CYP4F8 or CYP2B6 or CYP2F1 or CYP2A13 or CYP2A7 or CYP2A6

855. (No1) (HMR_0993No1)
   2.2694e-06 prot_Q9HB55 [extracellular] + pmet_HMR_0993 [cytosol] => 15(S)-HPETE [cytosol]
   Genes: CYP3A43

856. (reversible) (No1) (HMR_1010_REVNo1)
   15(S)-HPETE [cytosol] + 6.0386e-06 prot_P18054 [extracellular] => 14,15-DiHETE [cytosol]
   Genes: ALOX12

857. (No1) (HMR_1010No1)
   14,15-DiHETE [cytosol] + 6.0386e-06 prot_P18054 [extracellular] => 15(S)-HPETE [cytosol]
   Genes: ALOX12

858. (No1) (HMR_1013No1)
   14,15-DiHETE [cytosol] + 2 H+ [cytosol] + O2 [cytosol] + 0.034722 prot_P09917 [extracellular] => H2O [cytosol] + lipoxin B4 [cytosol]
   Genes: ALOX5

859. (No2) (HMR_0993No2)
   2.2694e-06 prot_P10635 [extracellular] + pmet_HMR_0993 [cytosol] => 15(S)-HPETE [cytosol]
   Genes: CYP2D6

860. (No3) (HMR_0993No3)
   2.2694e-06 prot_P20815 [extracellular] + pmet_HMR_0993 [cytosol] => 15(S)-HPETE [cytosol]
   Genes: CYP3A5

861. (No4) (HMR_0993No4)
   2.2694e-06 prot_P33260 [extracellular] + pmet_HMR_0993 [cytosol] => 15(S)-HPETE [cytosol]
   Genes: CYP2C18

862. (No5) (HMR_0993No5)
   6.5669e-06 prot_P05181 [extracellular] + pmet_HMR_0993 [cytosol] => 15(S)-HPETE [cytosol]
   Genes: CYP2E1

863. (No6) (HMR_0993No6)
   2.2694e-06 prot_P51589 [extracellular] + pmet_HMR_0993 [cytosol] => 15(S)-HPETE [cytosol]
   Genes: CYP2J2

864. (No7) (HMR_0993No7)
   5.3163e-06 prot_P11511 [extracellular] + pmet_HMR_0993 [cytosol] => 15(S)-HPETE [cytosol]
   Genes: CYP19A1

865. (No8) (HMR_0993No8)
   2.2694e-06 prot_Q16678 [extracellular] + pmet_HMR_0993 [cytosol] => 15(S)-HPETE [cytosol]
   Genes: CYP1B1

866. (No9) (HMR_0993No9)
   6.5669e-06 prot_P11712 [extracellular] + pmet_HMR_0993 [cytosol] => 15(S)-HPETE [cytosol]
   Genes: CYP2C9

867. (No10) (HMR_0993No10)
   2.2694e-06 prot_P10632 [extracellular] + pmet_HMR_0993 [cytosol] => 15(S)-HPETE [cytosol]
   Genes: CYP2C8

868. (No11) (HMR_0993No11)
   2.2694e-06 prot_P04798 [extracellular] + pmet_HMR_0993 [cytosol] => 15(S)-HPETE [cytosol]
   Genes: CYP1A1

869. (No12) (HMR_0993No12)
   2.2694e-06 prot_P05177 [extracellular] + pmet_HMR_0993 [cytosol] => 15(S)-HPETE [cytosol]
   Genes: CYP1A2

870. (No13) (HMR_0993No13)
   2.2694e-06 prot_P13584 [extracellular] + pmet_HMR_0993 [cytosol] => 15(S)-HPETE [cytosol]
   Genes: CYP4B1

871. (No14) (HMR_0993No14)
   2.2694e-06 prot_Q7Z449 [extracellular] + pmet_HMR_0993 [cytosol] => 15(S)-HPETE [cytosol]
   Genes: CYP2U1

872. (No15) (HMR_0993No15)
   6.5669e-06 prot_P08684 [extracellular] + pmet_HMR_0993 [cytosol] => 15(S)-HPETE [cytosol]
   Genes: CYP3A4

873. (No16) (HMR_0993No16)
   2.2694e-06 prot_P24462 [extracellular] + pmet_HMR_0993 [cytosol] => 15(S)-HPETE [cytosol]
   Genes: CYP3A7

874. (No17) (HMR_0993No17)
   6.5669e-06 prot_P33261 [extracellular] + pmet_HMR_0993 [cytosol] => 15(S)-HPETE [cytosol]
   Genes: CYP2C19

875. (No18) (HMR_0993No18)
   2.2694e-06 prot_Q96SQ9 [extracellular] + pmet_HMR_0993 [cytosol] => 15(S)-HPETE [cytosol]
   Genes: CYP2S1

876. (No19) (HMR_0993No19)
   6.5669e-06 prot_Q9HBI6 [extracellular] + pmet_HMR_0993 [cytosol] => 15(S)-HPETE [cytosol]
   Genes: CYP4F11

877. (No20) (HMR_0993No20)
   2.2694e-06 prot_Q86W10 [extracellular] + pmet_HMR_0993 [cytosol] => 15(S)-HPETE [cytosol]
   Genes: CYP4Z1

878. (No21) (HMR_0993No21)
   2.2694e-06 prot_Q9HCS2 [extracellular] + pmet_HMR_0993 [cytosol] => 15(S)-HPETE [cytosol]
   Genes: CYP4F12

879. (No22) (HMR_0993No22)
   2.2694e-06 prot_Q8N118 [extracellular] + pmet_HMR_0993 [cytosol] => 15(S)-HPETE [cytosol]
   Genes: CYP4X1

880. (No23) (HMR_0993No23)
   2.2694e-06 prot_P98187 [extracellular] + pmet_HMR_0993 [cytosol] => 15(S)-HPETE [cytosol]
   Genes: CYP4F8

881. (No24) (HMR_0993No24)
   6.5669e-06 prot_P20813 [extracellular] + pmet_HMR_0993 [cytosol] => 15(S)-HPETE [cytosol]
   Genes: CYP2B6

882. (No25) (HMR_0993No25)
   2.2694e-06 prot_P24903 [extracellular] + pmet_HMR_0993 [cytosol] => 15(S)-HPETE [cytosol]
   Genes: CYP2F1

883. (No26) (HMR_0993No26)
   2.2694e-06 prot_Q16696 [extracellular] + pmet_HMR_0993 [cytosol] => 15(S)-HPETE [cytosol]
   Genes: CYP2A13

884. (No27) (HMR_0993No27)
   2.2694e-06 prot_P20853 [extracellular] + pmet_HMR_0993 [cytosol] => 15(S)-HPETE [cytosol]
   Genes: CYP2A7

885. (No28) (HMR_0993No28)
   6.5669e-06 prot_P11509 [extracellular] + pmet_HMR_0993 [cytosol] => 15(S)-HPETE [cytosol]
   Genes: CYP2A6

886. (reversible) (arm) (arm_HMR_0994_REV)
   11h-14,15-EETA + H2O => pmet_HMR_0994_REV  (cytosol)
   Genes: CYP3A43 or CYP2D6 or CYP3A5 or CYP2C18 or CYP2E1 or CYP2J2 or CYP19A1 or CYP1B1 or CYP2C9 or CYP2C8 or CYP1A1 or CYP1A2 or CYP4B1 or CYP2U1 or CYP3A4 or CYP3A7 or CYP2C19 or CYP2S1 or CYP4F11 or CYP4Z1 or CYP4F12 or CYP4X1 or CYP4F8 or CYP2B6 or CYP2F1 or CYP2A13 or CYP2A7 or CYP2A6

887. (reversible) (No1) (HMR_0994_REVNo1)
   2.2694e-06 prot_Q9HB55 [extracellular] + pmet_HMR_0994_REV [cytosol] => 11,14,15-THETA [cytosol]
   Genes: CYP3A43

888. (arm) (arm_HMR_0994)
   11,14,15-THETA => pmet_HMR_0994  (cytosol)
   Genes: CYP3A43 or CYP2D6 or CYP3A5 or CYP2C18 or CYP2E1 or CYP2J2 or CYP19A1 or CYP1B1 or CYP2C9 or CYP2C8 or CYP1A1 or CYP1A2 or CYP4B1 or CYP2U1 or CYP3A4 or CYP3A7 or CYP2C19 or CYP2S1 or CYP4F11 or CYP4Z1 or CYP4F12 or CYP4X1 or CYP4F8 or CYP2B6 or CYP2F1 or CYP2A13 or CYP2A7 or CYP2A6

889. (No1) (HMR_0994No1)
   2.2694e-06 prot_Q9HB55 [extracellular] + pmet_HMR_0994 [cytosol] => 11h-14,15-EETA [cytosol] + H2O [cytosol]
   Genes: CYP3A43

890. (No2) (HMR_0994No2)
   2.2694e-06 prot_P10635 [extracellular] + pmet_HMR_0994 [cytosol] => 11h-14,15-EETA [cytosol] + H2O [cytosol]
   Genes: CYP2D6

891. (No3) (HMR_0994No3)
   2.2694e-06 prot_P20815 [extracellular] + pmet_HMR_0994 [cytosol] => 11h-14,15-EETA [cytosol] + H2O [cytosol]
   Genes: CYP3A5

892. (No4) (HMR_0994No4)
   2.2694e-06 prot_P33260 [extracellular] + pmet_HMR_0994 [cytosol] => 11h-14,15-EETA [cytosol] + H2O [cytosol]
   Genes: CYP2C18

893. (No5) (HMR_0994No5)
   6.5669e-06 prot_P05181 [extracellular] + pmet_HMR_0994 [cytosol] => 11h-14,15-EETA [cytosol] + H2O [cytosol]
   Genes: CYP2E1

894. (No6) (HMR_0994No6)
   2.2694e-06 prot_P51589 [extracellular] + pmet_HMR_0994 [cytosol] => 11h-14,15-EETA [cytosol] + H2O [cytosol]
   Genes: CYP2J2

895. (No7) (HMR_0994No7)
   5.3163e-06 prot_P11511 [extracellular] + pmet_HMR_0994 [cytosol] => 11h-14,15-EETA [cytosol] + H2O [cytosol]
   Genes: CYP19A1

896. (No8) (HMR_0994No8)
   2.2694e-06 prot_Q16678 [extracellular] + pmet_HMR_0994 [cytosol] => 11h-14,15-EETA [cytosol] + H2O [cytosol]
   Genes: CYP1B1

897. (No9) (HMR_0994No9)
   6.5669e-06 prot_P11712 [extracellular] + pmet_HMR_0994 [cytosol] => 11h-14,15-EETA [cytosol] + H2O [cytosol]
   Genes: CYP2C9

898. (No10) (HMR_0994No10)
   2.2694e-06 prot_P10632 [extracellular] + pmet_HMR_0994 [cytosol] => 11h-14,15-EETA [cytosol] + H2O [cytosol]
   Genes: CYP2C8

899. (No11) (HMR_0994No11)
   2.2694e-06 prot_P04798 [extracellular] + pmet_HMR_0994 [cytosol] => 11h-14,15-EETA [cytosol] + H2O [cytosol]
   Genes: CYP1A1

900. (No12) (HMR_0994No12)
   2.2694e-06 prot_P05177 [extracellular] + pmet_HMR_0994 [cytosol] => 11h-14,15-EETA [cytosol] + H2O [cytosol]
   Genes: CYP1A2

901. (No13) (HMR_0994No13)
   2.2694e-06 prot_P13584 [extracellular] + pmet_HMR_0994 [cytosol] => 11h-14,15-EETA [cytosol] + H2O [cytosol]
   Genes: CYP4B1

902. (No14) (HMR_0994No14)
   2.2694e-06 prot_Q7Z449 [extracellular] + pmet_HMR_0994 [cytosol] => 11h-14,15-EETA [cytosol] + H2O [cytosol]
   Genes: CYP2U1

903. (No15) (HMR_0994No15)
   6.5669e-06 prot_P08684 [extracellular] + pmet_HMR_0994 [cytosol] => 11h-14,15-EETA [cytosol] + H2O [cytosol]
   Genes: CYP3A4

904. (No16) (HMR_0994No16)
   2.2694e-06 prot_P24462 [extracellular] + pmet_HMR_0994 [cytosol] => 11h-14,15-EETA [cytosol] + H2O [cytosol]
   Genes: CYP3A7

905. (No17) (HMR_0994No17)
   6.5669e-06 prot_P33261 [extracellular] + pmet_HMR_0994 [cytosol] => 11h-14,15-EETA [cytosol] + H2O [cytosol]
   Genes: CYP2C19

906. (No18) (HMR_0994No18)
   2.2694e-06 prot_Q96SQ9 [extracellular] + pmet_HMR_0994 [cytosol] => 11h-14,15-EETA [cytosol] + H2O [cytosol]
   Genes: CYP2S1

907. (No19) (HMR_0994No19)
   6.5669e-06 prot_Q9HBI6 [extracellular] + pmet_HMR_0994 [cytosol] => 11h-14,15-EETA [cytosol] + H2O [cytosol]
   Genes: CYP4F11

908. (No20) (HMR_0994No20)
   2.2694e-06 prot_Q86W10 [extracellular] + pmet_HMR_0994 [cytosol] => 11h-14,15-EETA [cytosol] + H2O [cytosol]
   Genes: CYP4Z1

909. (No21) (HMR_0994No21)
   2.2694e-06 prot_Q9HCS2 [extracellular] + pmet_HMR_0994 [cytosol] => 11h-14,15-EETA [cytosol] + H2O [cytosol]
   Genes: CYP4F12

910. (No22) (HMR_0994No22)
   2.2694e-06 prot_Q8N118 [extracellular] + pmet_HMR_0994 [cytosol] => 11h-14,15-EETA [cytosol] + H2O [cytosol]
   Genes: CYP4X1

911. (No23) (HMR_0994No23)
   2.2694e-06 prot_P98187 [extracellular] + pmet_HMR_0994 [cytosol] => 11h-14,15-EETA [cytosol] + H2O [cytosol]
   Genes: CYP4F8

912. (No24) (HMR_0994No24)
   6.5669e-06 prot_P20813 [extracellular] + pmet_HMR_0994 [cytosol] => 11h-14,15-EETA [cytosol] + H2O [cytosol]
   Genes: CYP2B6

913. (No25) (HMR_0994No25)
   2.2694e-06 prot_P24903 [extracellular] + pmet_HMR_0994 [cytosol] => 11h-14,15-EETA [cytosol] + H2O [cytosol]
   Genes: CYP2F1

914. (No26) (HMR_0994No26)
   2.2694e-06 prot_Q16696 [extracellular] + pmet_HMR_0994 [cytosol] => 11h-14,15-EETA [cytosol] + H2O [cytosol]
   Genes: CYP2A13

915. (No27) (HMR_0994No27)
   2.2694e-06 prot_P20853 [extracellular] + pmet_HMR_0994 [cytosol] => 11h-14,15-EETA [cytosol] + H2O [cytosol]
   Genes: CYP2A7

916. (No28) (HMR_0994No28)
   6.5669e-06 prot_P11509 [extracellular] + pmet_HMR_0994 [cytosol] => 11h-14,15-EETA [cytosol] + H2O [cytosol]
   Genes: CYP2A6

917. (reversible) (No2) (HMR_0994_REVNo2)
   2.2694e-06 prot_P10635 [extracellular] + pmet_HMR_0994_REV [cytosol] => 11,14,15-THETA [cytosol]
   Genes: CYP2D6

918. (reversible) (No3) (HMR_0994_REVNo3)
   2.2694e-06 prot_P20815 [extracellular] + pmet_HMR_0994_REV [cytosol] => 11,14,15-THETA [cytosol]
   Genes: CYP3A5

919. (reversible) (No4) (HMR_0994_REVNo4)
   2.2694e-06 prot_P33260 [extracellular] + pmet_HMR_0994_REV [cytosol] => 11,14,15-THETA [cytosol]
   Genes: CYP2C18

920. (reversible) (No5) (HMR_0994_REVNo5)
   6.5669e-06 prot_P05181 [extracellular] + pmet_HMR_0994_REV [cytosol] => 11,14,15-THETA [cytosol]
   Genes: CYP2E1

921. (reversible) (No6) (HMR_0994_REVNo6)
   2.2694e-06 prot_P51589 [extracellular] + pmet_HMR_0994_REV [cytosol] => 11,14,15-THETA [cytosol]
   Genes: CYP2J2

922. (reversible) (No7) (HMR_0994_REVNo7)
   5.3163e-06 prot_P11511 [extracellular] + pmet_HMR_0994_REV [cytosol] => 11,14,15-THETA [cytosol]
   Genes: CYP19A1

923. (reversible) (No8) (HMR_0994_REVNo8)
   2.2694e-06 prot_Q16678 [extracellular] + pmet_HMR_0994_REV [cytosol] => 11,14,15-THETA [cytosol]
   Genes: CYP1B1

924. (reversible) (No9) (HMR_0994_REVNo9)
   6.5669e-06 prot_P11712 [extracellular] + pmet_HMR_0994_REV [cytosol] => 11,14,15-THETA [cytosol]
   Genes: CYP2C9

925. (reversible) (No10) (HMR_0994_REVNo10)
   2.2694e-06 prot_P10632 [extracellular] + pmet_HMR_0994_REV [cytosol] => 11,14,15-THETA [cytosol]
   Genes: CYP2C8

926. (reversible) (No11) (HMR_0994_REVNo11)
   2.2694e-06 prot_P04798 [extracellular] + pmet_HMR_0994_REV [cytosol] => 11,14,15-THETA [cytosol]
   Genes: CYP1A1

927. (reversible) (No12) (HMR_0994_REVNo12)
   2.2694e-06 prot_P05177 [extracellular] + pmet_HMR_0994_REV [cytosol] => 11,14,15-THETA [cytosol]
   Genes: CYP1A2

928. (reversible) (No13) (HMR_0994_REVNo13)
   2.2694e-06 prot_P13584 [extracellular] + pmet_HMR_0994_REV [cytosol] => 11,14,15-THETA [cytosol]
   Genes: CYP4B1

929. (reversible) (No14) (HMR_0994_REVNo14)
   2.2694e-06 prot_Q7Z449 [extracellular] + pmet_HMR_0994_REV [cytosol] => 11,14,15-THETA [cytosol]
   Genes: CYP2U1

930. (reversible) (No15) (HMR_0994_REVNo15)
   6.5669e-06 prot_P08684 [extracellular] + pmet_HMR_0994_REV [cytosol] => 11,14,15-THETA [cytosol]
   Genes: CYP3A4

931. (reversible) (No16) (HMR_0994_REVNo16)
   2.2694e-06 prot_P24462 [extracellular] + pmet_HMR_0994_REV [cytosol] => 11,14,15-THETA [cytosol]
   Genes: CYP3A7

932. (reversible) (No17) (HMR_0994_REVNo17)
   6.5669e-06 prot_P33261 [extracellular] + pmet_HMR_0994_REV [cytosol] => 11,14,15-THETA [cytosol]
   Genes: CYP2C19

933. (reversible) (No18) (HMR_0994_REVNo18)
   2.2694e-06 prot_Q96SQ9 [extracellular] + pmet_HMR_0994_REV [cytosol] => 11,14,15-THETA [cytosol]
   Genes: CYP2S1

934. (reversible) (No19) (HMR_0994_REVNo19)
   6.5669e-06 prot_Q9HBI6 [extracellular] + pmet_HMR_0994_REV [cytosol] => 11,14,15-THETA [cytosol]
   Genes: CYP4F11

935. (reversible) (No20) (HMR_0994_REVNo20)
   2.2694e-06 prot_Q86W10 [extracellular] + pmet_HMR_0994_REV [cytosol] => 11,14,15-THETA [cytosol]
   Genes: CYP4Z1

936. (reversible) (No21) (HMR_0994_REVNo21)
   2.2694e-06 prot_Q9HCS2 [extracellular] + pmet_HMR_0994_REV [cytosol] => 11,14,15-THETA [cytosol]
   Genes: CYP4F12

937. (reversible) (No22) (HMR_0994_REVNo22)
   2.2694e-06 prot_Q8N118 [extracellular] + pmet_HMR_0994_REV [cytosol] => 11,14,15-THETA [cytosol]
   Genes: CYP4X1

938. (reversible) (No23) (HMR_0994_REVNo23)
   2.2694e-06 prot_P98187 [extracellular] + pmet_HMR_0994_REV [cytosol] => 11,14,15-THETA [cytosol]
   Genes: CYP4F8

939. (reversible) (No24) (HMR_0994_REVNo24)
   6.5669e-06 prot_P20813 [extracellular] + pmet_HMR_0994_REV [cytosol] => 11,14,15-THETA [cytosol]
   Genes: CYP2B6